One subsystem of 784.27 (emmamglass/PATHGENN), a genome-scale metabolic model of Orientia tsutsugamushi: 33 reactions and 36 genes.
The model file names no subsystems; reactions are grouped by the subsystem or pathway that their identifiers have in BiGG, VMH, KEGG or MetaCyc, so a group may be only a fragment of its pathway.
Gene identifiers with a prefix, such as tmo:TMO_0687, appear to be sequence matches in KEGG and can belong to other species.

1. Sulfate Adenylyltransferase, EC 2.7.7.4
   PPi + APS => Sulfate + ATP  (cytosol)
   Genes: tmo:TMO_0687 or gfe:Gferi_06085 or rter:IDM49_05390 or cad:Curi_c25190

2. Adenylylsulfate Kinase, EC 2.7.1.25
   ATP + APS <=> 3-phosphoadenylylsulfate + ADP + H+  (cytosol)
   Genes: tmo:TMO_0687 or gfe:Gferi_06085 or cad:Curi_c25190

3. Atp:Damp Phosphotransferase, EC 2.7.4.11, 2.7.4.3
   dAMP + ATP + H+ <=> dADP + ADP  (cytosol)
   Genes: ots:OTBS_0356

4. Dadp Phosphotransferase, EC 2.7.4.6
   ATP + dADP <=> dATP + ADP  (cytosol)
   Genes: ots:OTBS_1862

5. 2'-Deoxyadenosine 5'-diphosphate:oxidized-thioredoxin, EC 1.17.4.1
   ADP + trdrd <=> H2O + dADP + trdox  (cytosol)
   Genes: ots:OTBS_0027 or ots:OTBS_0026

6. 2'-Deoxyguanosine 5'-diphosphate:oxidized-thioredoxin, EC 1.17.4.1
   GDP + trdrd <=> H2O + dGDP + trdox  (cytosol)
   Genes: ots:OTBS_0027 or ots:OTBS_0026

7. Dgdp Phosphotransferase, EC 2.7.4.6
   dGDP + ATP <=> dGTP + ADP  (cytosol)
   Genes: ots:OTBS_1862

8. 2'-Deoxyguanosine 5'-triphosphate diphosphohydrolase, EC 3.6.1.-, 3.6.1.19
   H2O + dGTP => PPi + 2 H+ + dGMP  (cytosol)
   Genes: gct:GC56T3_0826

9. Dgmp Phosphotransferase, EC 2.7.4.12, 2.7.4.8
   dGMP + ATP + H+ <=> ADP + dGDP  (cytosol)
   Genes: ott:OTT_0835

10. 2'-Deoxyguanosine 5'-monophosphate phosphohydrolase, EC 3.1.3.5
   H2O + dGMP => Deoxyguanosine + Phosphate  (cytosol)
   Genes: hip:CGSHiEE_04680

11. Adenylokinase, EC 2.7.4.3
   ATP + AMP + H+ <=> 2 ADP  (cytosol)
   Genes: ots:OTBS_0356

12. 3.6.4.9-RXN, EC 3.6.1.15, 3.6.1.3, 3.6.1.5
   H2O + ATP => ADP + Phosphate + H+  (cytosol)
   Genes: saci:Sinac_7086

13. ATP:IDP phosphotransferase, EC 2.7.4.6
   IDP + ATP <=> ITP + ADP  (cytosol)
   Genes: ots:OTBS_1862

14. Inosine 5'-triphosphate pyrophosphohydrolase, EC 3.6.1.-, 3.6.1.19, 3.6.1.8
   H2O + ITP => IMP + PPi + 2 H+  (cytosol)
   Genes: gct:GC56T3_0826

15. 5'-AMP nucleotidase, EC 3.1.3.5, 3.1.3.99
   H2O + IMP <=> Inosine + Phosphate  (cytosol)
   Genes: hip:CGSHiEE_04680

16. ATP:ADP phosphatransferase
   =>
   Genes: ots:OTBS_1862 Closed in the default model.

17. Gdp Phosphotransferase, EC 2.7.4.6
   ATP + GDP <=> ADP + GTP  (cytosol)
   Genes: ots:OTBS_1862

18. Atp:Didp Phosphotransferase, EC 2.7.4.6
   dIDP + ATP <=> dITP + ADP  (cytosol)
   Genes: ots:OTBS_1862

19. 2'-Deoxyinosine-5'-triphosphate pyrophosphohydrolase, EC 3.6.1.-, 3.6.1.19
   H2O + dITP => dIMP + PPi + 2 H+  (cytosol)
   Genes: gct:GC56T3_0826

20. Guanine Deaminase, EC 3.5.4.3
   Guanine + H2O + H+ => XAN + NH3  (cytosol)
   Genes: rru:Rru_A0650

21. Adenylate Cyclase, Nucleus, EC 4.6.1.1
   ATP => cAMP + PPi + H+  (cytosol)
   Genes: ter:Tery_3412 or rua:D1823_00010 or bof:FQV39_14950

22. Guanylate Cyclase, Nucleus, EC 4.6.1.1, 4.6.1.2
   GTP => cGMP + PPi + H+  (cytosol)
   Genes: ter:Tery_3412 or rua:D1823_00010 or bof:FQV39_14950

23. Gtp Diphosphokinase, EC 2.7.6.5
   ATP + GTP <=> AMP + 2 H+ + Guanosine 5'-triphosphate,3'-diphosphate  (cytosol)
   Genes: ptc:phytr_1900 or ott:OTT_0261

24. Guanosine-5'-Triphosphate,3'-Diphosphate Pyrophosphatase, EC 3.6.1.11, 3.6.1.40
   Guanosine 5'-triphosphate,3'-diphosphate + H2O => Phosphate + H+ + Guanosine 3',5'-bis(diphosphate)  (cytosol)
   Genes: ott:OTT_0247

25. Guanosine-3',5'-bis(diphosphate) 3'-pyrophosphohydrolase, EC 3.1.7.2
   Guanosine 3',5'-bis(diphosphate) + H2O => GDP + PPi  (cytosol)
   Genes: ots:OTBS_0040 or ots:OTBS_1936 or ott:OTT_1762 or ott:OTT_1649 or ots:OTBS_0800 or ott:OTT_0452 or ots:OTBS_2085 or ots:OTBS_0613 or ott:OTT_1847 or ott:OTT_1454 or ptc:phytr_1900 or ott:OTT_0148 or ott:OTT_0446 or ott:OTT_1022 or ott:OTT_0261 or ott:OTT_1447 or ott:OTT_0126 or ott:OTT_1221

26. XTP pyrophosphohydrolase, EC 3.6.1.-, 3.6.1.19, 3.6.1.66
   XTP + H2O => XMP + PPi + 2 H+  (cytosol)
   Genes: gct:GC56T3_0826

27. Xanthosine 5'-Phosphate Phosphohydrolase, EC 3.1.3.5
   H2O + XMP => Xanthosine + Phosphate  (cytosol)
   Genes: hip:CGSHiEE_04680

28. GTP diphosphohydrolase (diphosphate-forming), EC 3.6.1.19, 3.6.1.8
   H2O + GTP => PPi + 2 H+ + GMP  (cytosol)
   Genes: gct:GC56T3_0826

29. Guanylate Kinase, EC 2.7.4.8
   GMP + ATP + H+ <=> ADP + GDP  (cytosol)
   Genes: ott:OTT_0835

30. 5'-AMP nucleotidase, EC 3.1.3.5
   H2O + GMP <=> Guanosine + Phosphate  (cytosol)
   Genes: hip:CGSHiEE_04680

31. 5'-Nucleotidase, EC 3.1.3.5
   H2O + AMP => Adenosine + Phosphate  (cytosol)
   Genes: hip:CGSHiEE_04680

32. 2'-Deoxyadenosine 5'-monophosphate phosphohydrolase, EC 3.1.3.5
   H2O + dAMP => Deoxyadenosine + Phosphate  (cytosol)
   Genes: hip:CGSHiEE_04680

33. Phosphoribosylaminoimidazole-Succinocarboxamide Synthetase, EC 6.3.2.6
   5'-Phosphoribosyl-4-carboxy-5-aminoimidazole + ATP + L-Aspartate => SAICAR + ADP + Phosphate + 2 H+  (cytosol)
   Genes: ots:OTBS_0388

Genes: tmo:TMO_0687, gfe:Gferi_06085, rter:IDM49_05390, cad:Curi_c25190, ots:OTBS_0040, ots:OTBS_1936, ott:OTT_1762, ott:OTT_1649, ots:OTBS_0800, ott:OTT_0452, ots:OTBS_2085, ots:OTBS_0613, ott:OTT_1847, ott:OTT_1454, ptc:phytr_1900, ott:OTT_0148, ott:OTT_0446, ott:OTT_1022, ott:OTT_0261, ott:OTT_1447, ott:OTT_0126, ott:OTT_1221, ots:OTBS_0356, ott:OTT_0247, saci:Sinac_7086, ots:OTBS_1862, ots:OTBS_0027, ots:OTBS_0026, ott:OTT_0835, rru:Rru_A0650, ter:Tery_3412, rua:D1823_00010, bof:FQV39_14950, gct:GC56T3_0826, hip:CGSHiEE_04680, ots:OTBS_0388

Subsystem: Purine metabolism